2702.333 (emmamglass/bacterialvaginosis_interactions): Nicotinate and nicotinamide metabolism
Organism: Gardnerella vaginalis
10 reactions and 13 genes.
The model file names no subsystems; reactions are grouped by the subsystem or pathway that their identifiers have in BiGG, VMH, KEGG or MetaCyc, so a group may be only a fragment of its pathway.
Gene identifiers with a prefix, such as mul:MUL_3692, appear to be sequence matches in KEGG and can belong to other species.

- Nicotinamide ribonucleotide + ATP <=> NAD + PPi in the cytosol. Atp:Nicotinamide-Nucleotide Adenylyltransferase, Nucleus (EC 2.7.7.1, 2.7.7.18), encoded by mul:MUL_3692 or gva:HMPREF0424_1016.
- ATP + NAD <=> NADP + ADP + H+ in the cytosol. Rxnbwi-19.X (EC 2.7.1.23), encoded by gva:HMPREF0424_0680.
- H2O + Nicotinamide ribonucleotide <=> Phosphate + N-Ribosylnicotinamide in the cytosol. Nicotinamide ribonucleotide phosphohydrolase (EC 3.1.3.5), encoded by bana:BARAN1_0251.
- N-Ribosylnicotinamide + H2O => Nicotinamide + beta-D-Ribofuranose + H+ in the cytosol. N-ribosylnicotinamide ribohydrolase (EC 3.2.2.-, 3.2.2.1), encoded by gva:HMPREF0424_1044 or gva:HMPREF0424_0319 or gva:HMPREF0424_0577.
- H2O + Nicotinamide <=> NH3 + Niacin in the cytosol. Nicotinamidase (EC 3.5.1.19, 3.5.1.4), encoded by tep:TepRe1_1603 or tch:CHITON_0757.
- Nicotinate ribonucleotide + PPi <=> PRPP + Niacin in the cytosol. Nicotinate Phosphoribosyltransferase (EC 2.4.2.11), encoded by aaxa:NCTC10138_01451 or gva:HMPREF0424_0330.
- H2O + Nicotinamide ribonucleotide <=> NH3 + Nicotinate ribonucleotide in the cytosol. Nicotinamide-D-ribonucleotide amidohydrolase (EC 3.5.1.42), encoded by gva:HMPREF0424_1022.
- ATP + Nicotinate ribonucleotide => Deamido-NAD + PPi in the cytosol. Atp:Nicotinamide-Nucleotide Adenylyltransferase, Nucleus (EC 2.7.7.1, 2.7.7.18), encoded by mul:MUL_3692 or gva:HMPREF0424_1016.
- H2O + ATP + L-Glutamine + Deamido-NAD => NAD + PPi + AMP + L-Glutamate + 2 H+ in the cytosol. Nad(+) Synthase (Glutamine-Hydrolysing) (EC 6.3.5.1), encoded by gva:HMPREF0424_0887.
- H2O + Nicotinate ribonucleotide => Nicotinate D-ribonucleoside + Phosphate in the cytosol. Nicotinate D-ribonucleotide phosphohydrolase (EC 3.1.3.5), encoded by bana:BARAN1_0251.